One subsystem of Anaerofustis stercorihominis DSM 17244 (cgj-tang/MAMBO_MCMC_run), a genome-scale metabolic model of Anaerofustis stercorihominis DSM 17244: 6 reactions and 12 genes.
The model file names no subsystems; reactions are grouped by the subsystem or pathway that their identifiers have in BiGG, VMH, KEGG or MetaCyc, so a group may be only a fragment of its pathway.

1. alanine racemase, EC 5.1.1.1
   L-alanine <=> D-alanine  (cytosol)
   Genes: 6666666.58838.peg.1186 or 6666666.58838.peg.1234

2. D-alanine--D-alanine ligase (EC 6.3.2.4)
   2 D-alanine + ATP => ADP + D-Alanyl-D-alanine + H+ + phosphate  (cytosol)
   Genes: 6666666.58838.peg.1189 or 6666666.58838.peg.1009

3. argininosuccinate synthase, reversible, EC 6.3.4.5
   L-aspartate(1-) + ATP + L-citrulline <=> AMP + N(omega)-(L-Arginino)succinate + H+ + Diphosphate  (cytosol)
   Genes: 6666666.58838.peg.1029

4. L-aspartate oxidase, EC 1.4.3.16
   L-aspartate(1-) + H2O + O2 => Hydrogen peroxide + Ammonium + Oxaloacetate  (cytosol)
   Genes: 6666666.58838.peg.1272

5. aspartate transaminase, EC 2.6.1.1
   2-Oxoglutarate + L-aspartate(1-) <=> L-glutamate(1-) + Oxaloacetate  (cytosol)
   Genes: 6666666.58838.peg.1099 or 6666666.58838.peg.1191 or 6666666.58838.peg.1435 or 6666666.58838.peg.354

6. L-aspartase, EC 4.3.1.1
   L-aspartate(1-) => Fumarate + Ammonium  (cytosol)
   Genes: 6666666.58838.peg.1118 or 6666666.58838.peg.1529

Subsystem: Alanine and Aspartate Metabolism